One subsystem of GCF_040093915.1 (pascalaldo/bigg_models_data), a genome-scale metabolic model of an organism or community that the file does not name: 3 reactions and 3 genes.
The model file names no subsystems; reactions are grouped by the subsystem or pathway that their identifiers have in BiGG, VMH, KEGG or MetaCyc, so a group may be only a fragment of its pathway.

1. Alcohol dehydrogenase  glycerol  NADP, EC 1.1.1.2, 1.1.1.21, 1.1.1.372, 1.1.1.72
   D-Glyceraldehyde + H+ + NADPH ⇌ Glycerol + NADP+  (cytosol)
   Genes: CLOINNGCF_040093915_07525

2. Dihydroxyacetone kinase, EC 2.7.1.29
   ATP + Dihydroxyacetone → ADP + Dihydroxyacetone phosphate + H+  (cytosol)
   Genes: CLOINNGCF_040093915_09390

3. D-Glyceraldehyde dehydrogenase, EC 1.2.1.3
   D-Glyceraldehyde + H2O + NAD+ → (R)-Glycerate + 2 H+ + NADH  (cytosol)
   Genes: CLOINNGCF_040093915_01050

Genes: CLOINNGCF_040093915_07525, CLOINNGCF_040093915_09390, CLOINNGCF_040093915_01050

Subsystem: Glycerolipid metabolism